Gut microbiome atlas model msp_0011: Retinol metabolism
Organism: Bacteroides thetaiotaomicron (metagenomic species pangenome msp_0011)
3 reactions.
The model file names no subsystems; reactions are grouped by the subsystem or pathway that their identifiers have in BiGG, VMH, KEGG or MetaCyc, so a group may be only a fragment of its pathway.

- NADH + H+ + Retinal → NAD + Retinol in the cytosol. Retinol:NAD+ oxidoreductase (EC 1.1.1.105, 1.1.1.1), no gene assigned.
- NADPH + H+ + Retinal → NADP + Retinol in the cytosol. retinol: NADP+ oxidoreductase (EC 1.1.1.-, 1.1.1.300), no gene assigned.
- NADP + 9-cis-Retinol ⇌ NADPH + H+ + 9-cis-Retinal in the cytosol. rxn11894 (EC 1.1.1.-), no gene assigned.